One subsystem of AGORA2 Cutibacterium acnes HL110PA2, a genome-scale metabolic model of Cutibacterium acnes HL110PA2, version 2.01: 31 reactions and 26 genes.

1. alcophosphamide:NAD+ oxidoreductase
   Aldophosphamide + H+ + NADH ⇌ Alcophosphamide + NAD+  (cytosol)
   Genes: HMPREF9576_RS10365 or HMPREF9576_RS03675 or HMPREF9576_RS06330 or WP_002515577.1 or WP_002520084.1 or HMPREF9576_RS08810

2. 2-carboxybenzaldehyde dehydrogenase
   H2O + NAD+ + o-Formylbenzoic acid ⇌ 2 H+ + NADH + Phthalate  (cytosol)
   Genes: WP_002525975.1 or HMPREF9576_RS07380

3. cis-1,2-dihydronaphthalene-1,2-diol:NAD+ 1,2-oxidoreductase
   cis-1,2-Dihydroxy-1,2-dihydro-8-methylnaphthalene + NAD+ ⇌ 1,2-Dihydroxy-8-methylnaphthalene + H+ + NADH  (cytosol)
   Genes: WP_002520249.1

4. Acetyl-CoA:chloramphenicol O3-acetyltransferase
   Acetyl-CoA + Chloramphenicol ⇌ Chloramphenicol 3-acetate + CoA  (cytosol)
   Genes: HMPREF9576_RS02955

5. cis-1,2-dihydronaphthalene-1,2-diol:NAD+ 1,2-oxidoreductase
   cis-1,2-Dihydroxy-1,2-dihydro-7-hydroxymethylnaphthalene + NAD+ ⇌ 1,2-Dihydroxy-7-hydroxymethylnaphthalene + H+ + NADH  (cytosol)
   Genes: WP_002520249.1

6. cis-1,2-dihydronaphthalene-1,2-diol:NAD+ 1,2-oxidoreductase
   cis-1,2-Dihydronaphthalene-1,2-diol + NAD+ ⇌ Naphthalene-1,2-Diol + H+ + NADH  (cytosol)
   Genes: WP_002520249.1

7. cis-3-Chloro-2-propene-1-ol:NAD+ oxidoreductase
   cis-3-Chloro-2-propene-1-ol + NAD+ ⇌ cis-3-Chloroallyl aldehyde + H+ + NADH  (cytosol)
   Genes: WP_002520084.1 or WP_002515577.1 or HMPREF9576_RS08810 or HMPREF9576_RS03675 or HMPREF9576_RS06330 or HMPREF9576_RS10365

8. Cyromazine hydrolase
   Cyclopropylmelamine + H2O + H+ ⇌ N-Cyclopropylammeline + Ammonium  (cytosol)
   Genes: HMPREF9576_RS08135

9. N-Cyclopropylammeline Hydrolase
   N-Cyclopropylammeline + H2O + H+ ⇌ N-Cyclopropylammelide + Ammonium  (cytosol)
   Genes: HMPREF9576_RS08135

10. N-Cyclopropylammelide Hydrolase
   N-Cyclopropylammelide + H2O + H+ ⇌ Cyanuric acid + Cyclopropylamine  (cytosol)
   Genes: HMPREF9576_RS08135

11. Dichloromethane chloride-lyase (chloride-hydrolysing)
   Dichloromethane + H2O ⇌ 2 Hydrochloric Acid + formaldehyde  (cytosol)
   Genes: HMPREF9576_RS11200

12. formaldehyde:NAD+ oxidoreductase (mycothiol-formylating)
   formaldehyde + Mycothiol + NAD+ ⇌ H+ + NADH + S-Formylmycothiol  (cytosol)
   Genes: HMPREF9576_RS07380 or WP_002525975.1

13. 5-deoxy-5-fluorocytidine aminohydrolase
   5-Deoxy-5-fluorocytidine + H2O + H+ ⇌ 5-Deoxy-5-fluorouridine + Ammonium  (cytosol)
   Genes: HMPREF9576_RS00625

14. 2,6-dioxo-6-phenylhexanoate:NADP+ delta2-oxidoreductase
   2,6-Dioxo-6-phenylhexanoate + NADP+ ⇌ 2,6-Dioxo-6-phenylhexa-3-enoate + H+ + NADPH  (cytosol)
   Genes: HMPREF9576_RS03015

15. 5-fluorouridine monophosphate:diphosphate phospho-alpha-D-ribosyl-transferase
   5-Fluorouracil + H+ + 5-Phospho-alpha-D-ribose 1-diphosphate ⇌ 5-Fluorouridine monophosphate + Diphosphate  (cytosol)
   Genes: HMPREF9576_RS08245 or WP_002515373.1 or WP_002519427.1

16. ATP:guanidinoethyyl-methyl-phosphate phosphotransferase
   ATP + Guanidinoethyl methyl phosphate ⇌ ADP + H+ + N-Phosphoguanidinoethyl methyl phosphate  (cytosol)
   Genes: HMPREF9576_RS07270

17. 3-(hydroxyamino)phenol hydroxymutase
   3-Hydroxyaminophenol ⇌ Aminohydroquinone  (cytosol)
   Genes: WP_002535350.1

18. Trichloroethanol:NAD+ Oxidoreductase, EC 1.1.1.1
   Chloral Hydrate + H+ + NADH → Trichloroethanol + H2O + NAD+  (cytosol)
   Genes: HMPREF9576_RS10365 or WP_002520084.1 or WP_002515577.1 or HMPREF9576_RS08810 or HMPREF9576_RS03675 or HMPREF9576_RS06330

19. 4-Hydroxymethylsalicylaldehyde: NAD+ Oxidoreductase
   2-Hydroxy-4-hydroxymethyl-benzaldehyde + H2O + NAD+ ⇌ 4-Hydroxymethylsalicylate + 2 H+ + NADH  (cytosol)
   Genes: HMPREF9576_RS07380 or WP_002525975.1

20. 1-Hydroxy-2-naphthaldehyde: NAD+ Oxidoreductase
   1-Hydroxy-2-naphthaldehyde + H2O + NAD+ ⇌ 1-Hydroxy-2-naphthoate + 2 H+ + NADH  (cytosol)
   Genes: WP_002525975.1 or HMPREF9576_RS07380

21. 4-hydroxy-5-phenyltetrahydro-1,3-oxazin-2-one:NAD+ oxidoreductase
   4-Hydroxy-5-phenyltetrahydro-1,3-oxazin-2-one + NAD+ ⇌ 5-Phenyl-1,3-oxazinane-2,4-dione + H+ + NADH  (cytosol)
   Genes: HMPREF9576_RS06330 or HMPREF9576_RS03675 or HMPREF9576_RS08810 or WP_002520084.1 or WP_002515577.1 or HMPREF9576_RS10365

22. ATP:5-methyldeoxycytidine-5-phosphate phosphotransferase
   ATP + Deoxy-5-methylcytidylate ⇌ 5-Methyldeoxycytidine diphosphate + ADP  (cytosol)
   Genes: WP_002519292.1

23. 3-Methylsalicylaldehyde: NAD+ Oxidoreductase
   H2O + 2-Hydroxy-3-methylbenzaldehyde + NAD+ ⇌ 3-Methylsalicylate + 2 H+ + NADH  (cytosol)
   Genes: WP_002525975.1 or HMPREF9576_RS07380

24. 1-Naphthaldehyde: NAD+ Oxidoreductase
   1-Naphthaldehyde + H2O + NAD+ ⇌ alpha-Naphthoic acid + 2 H+ + NADH  (cytosol)
   Genes: HMPREF9576_RS07380 or WP_002525975.1

25. 2-Naphthaldehyde: NAD+ Oxidoreductase
   2-Naphthaldehyde + H2O + NAD+ ⇌ beta-Naphthoic acid + 2 H+ + NADH  (cytosol)
   Genes: HMPREF9576_RS07380 or WP_002525975.1

26. Pentanamide amidohydrolase
   H2O + Pentanamide ⇌ Valeric Acid + Ammonium  (cytosol)
   Genes: WP_002519980.1 or WP_002513006.1

27. 2-phenyl-1,3-propanediol monocarbamate:NAD+ oxidoreductase
   2-Phenyl-1,3-propanediol monocarbamate + NAD+ ⇌ 3-Carbamoyl-2-phenylpropionaldehyde + H+ + NADH  (cytosol)
   Genes: WP_002515577.1 or WP_002520084.1 or HMPREF9576_RS08810 or HMPREF9576_RS03675 or HMPREF9576_RS06330 or HMPREF9576_RS10365

28. Styrene-oxide isomerase
   Styrene oxide ⇌ phenylacetaldehyde  (cytosol)
   Genes: WP_002515075.1

29. trans-3-Chloro-2-propene-1-ol:NAD+ oxidoreductase
   NAD+ + trans-3-Chloro-2-propene-1-ol ⇌ H+ + NADH + trans-3-Chloroallyl aldehyde  (cytosol)
   Genes: HMPREF9576_RS08810 or WP_002520084.1 or WP_002515577.1 or HMPREF9576_RS06330 or HMPREF9576_RS03675 or HMPREF9576_RS10365

30. 6-thioinosine 5-monophosphate:NAD+ oxidoreductase
   6-Thioinosine 5-monophosphate + H2O + NAD+ ⇌ 6-Thioxanthine 5-monophosphate + H+ + NADH  (cytosol)
   Genes: WP_002516050.1

31. ATP:viomycin O-phosphotransferase
   ATP + Viomycin ⇌ ADP + H+ + O-Phosphoviomycin  (cytosol)
   Genes: WP_002516137.1 or WP_002515033.1

Genes: HMPREF9576_RS10365, HMPREF9576_RS03675, HMPREF9576_RS06330, WP_002515577.1, WP_002520084.1, HMPREF9576_RS08810, WP_002525975.1, HMPREF9576_RS07380, WP_002520249.1, HMPREF9576_RS02955, HMPREF9576_RS08135, HMPREF9576_RS11200, HMPREF9576_RS00625, HMPREF9576_RS03015, HMPREF9576_RS08245, WP_002515373.1, WP_002519427.1, HMPREF9576_RS07270, WP_002535350.1, WP_002519292.1, WP_002519980.1, WP_002513006.1, WP_002515075.1, WP_002516050.1, WP_002516137.1, WP_002515033.1

Subsystem: Xenobiotics metabolism